Fatty acid synthesis in Helicobacter pylori ELS37
Subsystem of AGORA2 Helicobacter pylori ELS37, a genome-scale metabolic model of Helicobacter pylori ELS37, version 2.01. It holds 99 reactions and 6 genes.
Reactions are grouped by the subsystem they have in other AGORA2 strains.

reaction | equation | compartment | EC | gene rule | PMID
2-methylpropionyl-ACPmalonyl-[acyl-carrier-protein] C-acyltransferase (decarboxylating) | 2-methylpropionyl-ACP,isobutyryl-ACP + H+ + Malonyl-[acyl-carrier protein] → 4-methyl-3-oxo-pentanoyl-ACP + acyl carrier protein + CO2 | cytoplasm | 2.3.1.41 | HPELS_RS05580 and HPELS_RS03670 | -
4-methyl-3-oxo-pentanoyl-ACPNADP+ oxidoreductase | 4-methyl-3-oxo-pentanoyl-ACP + H+ + NADPH ⇌ 4-methyl-3-hydroxy-pentanoyl-ACP + NADP+ | cytoplasm | 1.1.1.100 | HPELS_RS04435 or HPELS_RS03660 | -
3-methylbutanoyl-ACPmalonyl-[acyl-carrier-protein] C-acyltransferase (decarboxylating) | 3-methylbutanoyl-ACP,isovaleryl-ACP + H+ + Malonyl-[acyl-carrier protein] → 5-methyl-3-oxo-hexanoyl-ACP + acyl carrier protein + CO2 | cytoplasm | 2.3.1.41 | HPELS_RS05580 and HPELS_RS03670 | -
5-methyl-3-oxo-hexanoyl-ACPNADP+ oxidoreductase | 5-methyl-3-oxo-hexanoyl-ACP + H+ + NADPH ⇌ 5-methyl-3-hydroxy-hexanoyl-ACP + NADP+ | cytoplasm | 1.1.1.100 | HPELS_RS04435 or HPELS_RS03660 | -
5-methyl-3-hydroxy-hexanoyl-ACP hydro-lyase | 5-methyl-3-hydroxy-hexanoyl-ACP → 5-methyl-trans-hex-2-enoyl-ACP + H2O | cytoplasm | 4.2.1.59 | - | -
5-methyl-trans-hex-2-enoyl-ACPNAD+ oxidoreductase (A-specific) | 5-methyl-trans-hex-2-enoyl-ACP + H+ + NADH → 5-methyl-hexanoyl-ACP + NAD+ | cytoplasm | 1.3.1.9 | HPELS_RS05615 | -
5-methyl-hexanoyl-ACPmalonyl-[acyl-carrier-protein] C-acyltransferase (decarboxylating) | 5-methyl-hexanoyl-ACP + H+ + Malonyl-[acyl-carrier protein] → 7-methyl-3-oxo-octanoyl-ACP + acyl carrier protein + CO2 | cytoplasm | 2.3.1.41 | HPELS_RS03670 and HPELS_RS05580 | -
7-methyl-3-oxo-octanoyl-ACPNADP+ oxidoreductase | 7-methyl-3-oxo-octanoyl-ACP + H+ + NADPH ⇌ 7-methyl-3-hydroxy-octanoyl-ACP + NADP+ | cytoplasm | 1.1.1.100 | HPELS_RS03660 or HPELS_RS04435 | -
7-methyl-3-hydroxy-octanoyl-ACP hydro-lyase | 7-methyl-3-hydroxy-octanoyl-ACP → 7-methyl-trans-oct-2-enoyl-ACP + H2O | cytoplasm | 4.2.1.59 | - | -
7-methyl-trans-oct-2-enoyl-ACPNAD+ oxidoreductase (A-specific) | 7-methyl-trans-oct-2-enoyl-ACP + H+ + NADH → 7-methyl-octanoyl-ACP + NAD+ | cytoplasm | 1.3.1.9 | HPELS_RS05615 | -
7-methyl-octanoyl-ACPmalonyl-[acyl-carrier-protein] C-acyltransferase (decarboxylating) | 7-methyl-octanoyl-ACP + H+ + Malonyl-[acyl-carrier protein] → 9-methyl-3-oxo-decanoyl-ACP + acyl carrier protein + CO2 | cytoplasm | 2.3.1.41 | HPELS_RS03670 and HPELS_RS05580 | -
9-methyl-3-oxo-decanoyl-ACPNADP+ oxidoreductase | 9-methyl-3-oxo-decanoyl-ACP + H+ + NADPH ⇌ 9-methyl-3-hydroxy-decanoyl-ACP + NADP+ | cytoplasm | 1.1.1.100 | HPELS_RS04435 or HPELS_RS03660 | -
9-methyl-3-hydroxy-decanoyl-ACP hydro-lyase | 9-methyl-3-hydroxy-decanoyl-ACP → 9-methyl-trans-dec-2-enoyl-ACP + H2O | cytoplasm | 4.2.1.59 | - | -
9-methyl-trans-dec-2-enoyl-ACPNAD+ oxidoreductase (A-specific) | 9-methyl-trans-dec-2-enoyl-ACP + H+ + NADH → 9-methyl-decanoyl-ACP + NAD+ | cytoplasm | 1.3.1.9 | HPELS_RS05615 | -
9-methyl-decanoyl-ACPmalonyl-[acyl-carrier-protein] C-acyltransferase (decarboxylating) | 9-methyl-decanoyl-ACP + H+ + Malonyl-[acyl-carrier protein] → 11-methyl-3-oxo-dodecanoyl-ACP + acyl carrier protein + CO2 | cytoplasm | 2.3.1.41 | HPELS_RS05580 and HPELS_RS03670 | -
11-methyl-3-oxo-dodecanoyl-ACPNADP+ oxidoreductase | 11-methyl-3-oxo-dodecanoyl-ACP + H+ + NADPH ⇌ 11-methyl-3-hydroxy-dodecanoyl-ACP + NADP+ | cytoplasm | 1.1.1.100 | HPELS_RS03660 or HPELS_RS04435 | -
11-methyl-3-hydroxy-dodecanoyl-ACP hydro-lyase | 11-methyl-3-hydroxy-dodecanoyl-ACP → 11-methyl-trans-dodec-2-enoyl-ACP + H2O | cytoplasm | 4.2.1.59 | - | -
11-methyl-trans-dodec-2-enoyl-ACPNAD+ oxidoreductase (A-specific) | 11-methyl-trans-dodec-2-enoyl-ACP + H+ + NADH → 11-methyl-dodecanoyl-ACP + NAD+ | cytoplasm | 1.3.1.9 | HPELS_RS05615 | -
11-methyl-dodecanoyl-ACPmalonyl-[acyl-carrier-protein] C-acyltransferase (decarboxylating) | 11-methyl-dodecanoyl-ACP + H+ + Malonyl-[acyl-carrier protein] → 13-methyl-3-oxo-tetra-decanoyl-ACP + acyl carrier protein + CO2 | cytoplasm | 2.3.1.41 | HPELS_RS05580 and HPELS_RS03670 | -
13-methyl-3-oxo-tetra-decanoyl-ACPNADP+ oxidoreductase | 13-methyl-3-oxo-tetra-decanoyl-ACP + H+ + NADPH ⇌ 13-methyl-3-hydroxy-tetra-decanoyl-ACP + NADP+ | cytoplasm | 1.1.1.100 | HPELS_RS03660 or HPELS_RS04435 | -
13-methyl-3-hydroxy-tetra-decanoyl-ACP hydro-lyase | 13-methyl-3-hydroxy-tetra-decanoyl-ACP → 13-methyl-trans-tetra-dec-2-enoyl-ACP + H2O | cytoplasm | 4.2.1.59 | - | -
13-methyl-trans-tetra-dec-2-enoyl-ACPNAD+ oxidoreductase (A-specific) | 13-methyl-trans-tetra-dec-2-enoyl-ACP + H+ + NADH → 13-methyl-tetra-decanoyl-ACP + NAD+ | cytoplasm | 1.3.1.9 | HPELS_RS05615 | -
13-methyl-tetra-decanoyl-ACPmalonyl-[acyl-carrier-protein] C-acyltransferase (decarboxylating) | 13-methyl-tetra-decanoyl-ACP + H+ + Malonyl-[acyl-carrier protein] → 15-methyl-3-oxo-hexa-decanoyl-ACP + acyl carrier protein + CO2 | cytoplasm | 2.3.1.41 | HPELS_RS05580 and HPELS_RS03670 | -
15-methyl-3-oxo-hexa-decanoyl-ACPNADP+ oxidoreductase | 15-methyl-3-oxo-hexa-decanoyl-ACP + H+ + NADPH ⇌ 15-methyl-3-hydroxy-hexa-decanoyl-ACP + NADP+ | cytoplasm | 1.1.1.100 | HPELS_RS04435 or HPELS_RS03660 | -
15-methyl-3-hydroxy-hexa-decanoyl-ACP hydro-lyase | 15-methyl-3-hydroxy-hexa-decanoyl-ACP → 15-methyl-trans-hexa-dec-2-enoyl-ACP + H2O | cytoplasm | 4.2.1.59 | - | -
15-methyl-trans-hexa-dec-2-enoyl-ACPNAD+ oxidoreductase (A-specific) | 15-methyl-trans-hexa-dec-2-enoyl-ACP + H+ + NADH → 15-methyl-hexa-decanoyl-ACP + NAD+ | cytoplasm | 1.3.1.9 | HPELS_RS05615 | -
4-methyl-3-oxo-hexanoyl-ACPmalonyl-[acyl-carrier-protein] C-acyltransferase (decarboxylating) | 2-methylbutanoyl-ACP,2-methylbutyryl-ACP + H+ + Malonyl-[acyl-carrier protein] → 4-methyl-3-oxo-hexanoyl-ACP + acyl carrier protein + CO2 | cytoplasm | 2.3.1.41 | HPELS_RS05580 and HPELS_RS03670 | -
4-methyl-3-oxo-hexanoyl-ACPNADP+ oxidoreductase | 4-methyl-3-oxo-hexanoyl-ACP + H+ + NADPH ⇌ 4-methyl-3-hydroxy-hexanoyl-ACP + NADP+ | cytoplasm | 1.1.1.100 | HPELS_RS03660 or HPELS_RS04435 | -
4-methyl-3-hydroxy-hexanoyl-ACP hydro-lyase | 4-methyl-3-hydroxy-hexanoyl-ACP → 4-methyl-trans-hex-2-enoyl-ACP + H2O | cytoplasm | 4.2.1.59 | - | -
4-methyl-trans-hex-2-enoyl-ACPNAD+ oxidoreductase (A-specific) | 4-methyl-trans-hex-2-enoyl-ACP + H+ + NADH → 4-methyl-hexanoyl-ACP + NAD+ | cytoplasm | 1.3.1.9 | HPELS_RS05615 | -
4-methyl-hexanoyl-ACPmalonyl-[acyl-carrier-protein] C-acyltransferase (decarboxylating) | 4-methyl-hexanoyl-ACP + H+ + Malonyl-[acyl-carrier protein] → 6-methyl-3-oxo-octanoyl-ACP + acyl carrier protein + CO2 | cytoplasm | 2.3.1.41 | HPELS_RS05580 and HPELS_RS03670 | -
6-methyl-3-oxo-octanoyl-ACPNADP+ oxidoreductase | 6-methyl-3-oxo-octanoyl-ACP + H+ + NADPH ⇌ 6-methyl-3-hydroxy-octanoyl-ACP + NADP+ | cytoplasm | 1.1.1.100 | HPELS_RS04435 or HPELS_RS03660 | -
6-methyl-3-hydroxy-octanoyl-ACP hydro-lyase | 6-methyl-3-hydroxy-octanoyl-ACP → 6-methyl-trans-oct-2-enoyl-ACP + H2O | cytoplasm | 4.2.1.59 | - | -
6-methyl-trans-oct-2-enoyl-ACPNAD+ oxidoreductase (A-specific) | 6-methyl-trans-oct-2-enoyl-ACP + H+ + NADH → 6-methyl-octanoyl-ACP + NAD+ | cytoplasm | 1.3.1.9 | HPELS_RS05615 | -
6-methyl-octanoyl-ACPmalonyl-[acyl-carrier-protein] C-acyltransferase (decarboxylating) | 6-methyl-octanoyl-ACP + H+ + Malonyl-[acyl-carrier protein] → 8-methyl-3-oxo-decanoyl-ACP + acyl carrier protein + CO2 | cytoplasm | 2.3.1.41 | HPELS_RS05580 and HPELS_RS03670 | -
8-methyl-3-oxo-decanoyl-ACPNADP+ oxidoreductase | 8-methyl-3-oxo-decanoyl-ACP + H+ + NADPH ⇌ 8-methyl-3-hydroxy-decanoyl-ACP + NADP+ | cytoplasm | 1.1.1.100 | HPELS_RS03660 or HPELS_RS04435 | -
8-methyl-3-hydroxy-decanoyl-ACP hydro-lyase | 8-methyl-3-hydroxy-decanoyl-ACP → 8-methyl-trans-dec-2-enoyl-ACP + H2O | cytoplasm | 4.2.1.59 | - | -
8-methyl-trans-dec-2-enoyl-ACPNAD+ oxidoreductase (A-specific) | 8-methyl-trans-dec-2-enoyl-ACP + H+ + NADH → 8-methyl-decanoyl-ACP + NAD+ | cytoplasm | 1.3.1.9 | HPELS_RS05615 | -
8-methyl-decanoyl-ACPmalonyl-[acyl-carrier-protein] C-acyltransferase (decarboxylating) | 8-methyl-decanoyl-ACP + H+ + Malonyl-[acyl-carrier protein] → 10-methyl-3-oxo-dodecanoyl-ACP + acyl carrier protein + CO2 | cytoplasm | 2.3.1.41 | HPELS_RS03670 and HPELS_RS05580 | -
10-methyl-3-oxo-dodecanoyl-ACPNADP+ oxidoreductase | 10-methyl-3-oxo-dodecanoyl-ACP + H+ + NADPH ⇌ 10-methyl-3-hydroxy-dodecanoyl-ACP + NADP+ | cytoplasm | 1.1.1.100 | HPELS_RS03660 or HPELS_RS04435 | -
10-methyl-3-hydroxy-dodecanoyl-ACP hydro-lyase | 10-methyl-3-hydroxy-dodecanoyl-ACP → 10-methyl-trans-dodec-2-enoyl-ACP + H2O | cytoplasm | 4.2.1.59 | - | -
10-methyl-trans-dodec-2-enoyl-ACPNAD+ oxidoreductase (A-specific) | 10-methyl-trans-dodec-2-enoyl-ACP + H+ + NADH → 10-methyl-dodecanoyl-ACP + NAD+ | cytoplasm | 1.3.1.9 | HPELS_RS05615 | -
10-methyl-dodecanoyl-ACPmalonyl-[acyl-carrier-protein] C-acyltransferase (decarboxylating) | 10-methyl-dodecanoyl-ACP + H+ + Malonyl-[acyl-carrier protein] → 12-methyl-3-oxo-tetra-decanoyl-ACP + acyl carrier protein + CO2 | cytoplasm | 2.3.1.41 | HPELS_RS03670 and HPELS_RS05580 | -
12-methyl-3-oxo-tetra-decanoyl-ACPNADP+ oxidoreductase | 12-methyl-3-oxo-tetra-decanoyl-ACP + H+ + NADPH ⇌ 12-methyl-3-hydroxy-tetra-decanoyl-ACP + NADP+ | cytoplasm | 1.1.1.100 | HPELS_RS04435 or HPELS_RS03660 | -
12-methyl-3-hydroxy-tetra-decanoyl-ACP hydro-lyase | 12-methyl-3-hydroxy-tetra-decanoyl-ACP → 12-methyl-trans-tetra-dec-2-enoyl-ACP + H2O | cytoplasm | 4.2.1.59 | - | -
12-methyl-trans-tetra-dec-2-enoyl-ACPNAD+ oxidoreductase (A-specific) | 12-methyl-trans-tetra-dec-2-enoyl-ACP + H+ + NADH → 12-methyl-tetra-decanoyl-ACP + NAD+ | cytoplasm | 1.3.1.9 | HPELS_RS05615 | -
12-methyl-tetra-decanoyl-ACPmalonyl-[acyl-carrier-protein] C-acyltransferase (decarboxylating) | 12-methyl-tetra-decanoyl-ACP + H+ + Malonyl-[acyl-carrier protein] → 14-methyl-3-oxo-hexa-decanoyl-ACP + acyl carrier protein + CO2 | cytoplasm | 2.3.1.41 | HPELS_RS05580 and HPELS_RS03670 | -
14-methyl-3-oxo-hexa-decanoyl-ACPNADP+ oxidoreductase | 14-methyl-3-oxo-hexa-decanoyl-ACP + H+ + NADPH ⇌ 14-methyl-3-hydroxy-hexa-decanoyl-ACP + NADP+ | cytoplasm | 1.1.1.100 | HPELS_RS04435 or HPELS_RS03660 | -
14-methyl-3-hydroxy-hexa-decanoyl-ACP hydro-lyase | 14-methyl-3-hydroxy-hexa-decanoyl-ACP → 14-methyl-trans-hexa-dec-2-enoyl-ACP + H2O | cytoplasm | 4.2.1.59 | - | -
14-methyl-trans-hexa-dec-2-enoyl-ACPNAD+ oxidoreductase (A-specific) | 14-methyl-trans-hexa-dec-2-enoyl-ACP + H+ + NADH → 14-methyl-hexa-decanoyl-ACP + NAD+ | cytoplasm | 1.3.1.9 | HPELS_RS05615 | -
10-methyl-trans-undec-2-enoyl-ACPNAD+ oxidoreductase (A-specific) | 10-methyl-trans-undec-2-enoyl-ACP + H+ + NADH → 10-methyl-undecanoyl-ACP + NAD+ | cytoplasm | 1.3.1.9 | HPELS_RS05615 | -
10-methyl-undecanoyl-ACPmalonyl-[acyl-carrier-protein] C-acyltransferase (decarboxylating) | 10-methyl-undecanoyl-ACP + H+ + Malonyl-[acyl-carrier protein] → 12-methyl-3-oxo-tridecanoyl-ACP + acyl carrier protein + CO2 | cytoplasm | 2.3.1.41 | HPELS_RS03670 and HPELS_RS05580 | -
12-methyl-3-oxo-tridecanoyl-ACPNADP+ oxidoreductase | 12-methyl-3-oxo-tridecanoyl-ACP + H+ + NADPH ⇌ 12-methyl-3-hydroxy-tridecanoyl-ACP + NADP+ | cytoplasm | 1.1.1.100 | HPELS_RS03660 or HPELS_RS04435 | -
12-methyl-trans-tridec-2-enoyl-ACPNAD+ oxidoreductase (A-specific) | 12-methyl-trans-tridec-2-enoyl-ACP + H+ + NADH → 12-methyl-tridecanoyl-ACP + NAD+ | cytoplasm | 1.3.1.9 | HPELS_RS05615 | -
12-methyl-tridecanoyl-ACPmalonyl-[acyl-carrier-protein] C-acyltransferase (decarboxylating) | 12-methyl-tridecanoyl-ACP + H+ + Malonyl-[acyl-carrier protein] → 14-methyl-3-oxo-pentadecanoyl-ACP + acyl carrier protein + CO2 | cytoplasm | 2.3.1.41 | HPELS_RS03670 and HPELS_RS05580 | -
14-methyl-3-oxo-pentadecanoyl-ACPNADP+ oxidoreductase | 14-methyl-3-oxo-pentadecanoyl-ACP + H+ + NADPH ⇌ 14-methyl-3-hydroxy-pentadecanoyl-ACP + NADP+ | cytoplasm | 1.1.1.100 | HPELS_RS04435 or HPELS_RS03660 | -
14-methyl-trans-pentadec-2-enoyl-ACPNAD+ oxidoreductase (A-specific) | 14-methyl-trans-pentadec-2-enoyl-ACP + H+ + NADH → 14-methyl-pentadecanoyl-ACP + NAD+ | cytoplasm | 1.3.1.9 | HPELS_RS05615 | -
4-methyl-trans-pent-2-enoyl-ACPNAD+ oxidoreductase (A-specific) | 4-methyl-trans-pent-2-enoyl-ACP + H+ + NADH → 4-methyl-pentanoyl-ACP + NAD+ | cytoplasm | 1.3.1.9 | HPELS_RS05615 | -
4-methyl-pentanoyl-ACPmalonyl-[acyl-carrier-protein] C-acyltransferase (decarboxylating) | 4-methyl-pentanoyl-ACP + H+ + Malonyl-[acyl-carrier protein] → 6-methyl-3-oxo-heptanoyl-ACP + acyl carrier protein + CO2 | cytoplasm | 2.3.1.41 | HPELS_RS05580 and HPELS_RS03670 | -
6-methyl-3-oxo-heptanoyl-ACPNADP+ oxidoreductase | 6-methyl-3-oxo-heptanoyl-ACP + H+ + NADPH ⇌ 6-methyl-3-hydroxy-heptanoyl-ACP + NADP+ | cytoplasm | 1.1.1.100 | HPELS_RS03660 or HPELS_RS04435 | -
6-methyl-trans-hept-2-enoyl-ACPNAD+ oxidoreductase (A-specific) | 6-methyl-trans-hept-2-enoyl-ACP + H+ + NADH → 6-methyl-heptanoyl-ACP + NAD+ | cytoplasm | 1.3.1.9 | HPELS_RS05615 | -
6-methyl-heptanoyl-ACPmalonyl-[acyl-carrier-protein] C-acyltransferase (decarboxylating) | 6-methyl-heptanoyl-ACP + H+ + Malonyl-[acyl-carrier protein] → 8-methyl-3-oxo-nonanoyl-ACP + acyl carrier protein + CO2 | cytoplasm | 2.3.1.41 | HPELS_RS03670 and HPELS_RS05580 | -
8-methyl-3-oxo-nonanoyl-ACPNADP+ oxidoreductase | 8-methyl-3-oxo-nonanoyl-ACP + H+ + NADPH ⇌ 8-methyl-3-hydroxy-nonanoyl-ACP + NADP+ | cytoplasm | 1.1.1.100 | HPELS_RS03660 or HPELS_RS04435 | -
8-methyl-trans-non-2-enoyl-ACPNAD+ oxidoreductase (A-specific) | 8-methyl-trans-non-2-enoyl-ACP + H+ + NADH → 8-methyl-nonanoyl-ACP + NAD+ | cytoplasm | 1.3.1.9 | HPELS_RS05615 | -
8-methyl-nonanoyl-ACPmalonyl-[acyl-carrier-protein] C-acyltransferase (decarboxylating) | 8-methyl-nonanoyl-ACP + H+ + Malonyl-[acyl-carrier protein] → 10-methyl-3-oxo-undecanoyl-ACP + acyl carrier protein + CO2 | cytoplasm | 2.3.1.41 | HPELS_RS05580 and HPELS_RS03670 | -
10-methyl-3-oxo-undecanoyl-ACPNADP+ oxidoreductase | 10-methyl-3-oxo-undecanoyl-ACP + H+ + NADPH ⇌ 10-methyl-3-hydroxy-undecanoyl-ACP + NADP+ | cytoplasm | 1.1.1.100 | HPELS_RS04435 or HPELS_RS03660 | -
beta-ketoacyl-ACP synthase | Acetyl-ACP + H+ + Malonyl-[acyl-carrier protein] → acyl carrier protein + Acetoacetyl-ACP + CO2 | cytoplasm | 2.3.1.41 | HPELS_RS05580 and HPELS_RS03670 | -
3-oxoacyl-[acyl-carrier-protein] reductase (n-C4:0) | Acetoacetyl-ACP + H+ + NADPH ⇌ (3R)-3-Hydroxyacyl-[acyl-carrier protein] + NADP+ | cytoplasm | 1.1.1.100 | HPELS_RS03660 or HPELS_RS04435 or WP_001160863.1 | -
3-hydroxyacyl-[acyl-carrier-protein] dehydratase (n-C4:0) | (3R)-3-Hydroxyacyl-[acyl-carrier protein] → But-2-enoyl-[acyl-carrier protein] + H2O | cytoplasm | 4.2.1.59 | - | -
enoyl-[acyl-carrier-protein] reductase (NADH) (n-C4:0) | But-2-enoyl-[acyl-carrier protein] + H+ + NADH → Butyryl-ACP (n-C4:0ACP) + NAD+ | cytoplasm | 1.3.1.9 | HPELS_RS05615 | -
3-oxoacyl-[acyl-carrier-protein] synthase (n-C6:0) | Butyryl-ACP (n-C4:0ACP) + H+ + Malonyl-[acyl-carrier protein] → 3-Oxohexanoyl-[acyl-carrier protein] + acyl carrier protein + CO2 | cytoplasm | 2.3.1.41 | HPELS_RS03670 and HPELS_RS05580 | -
3-oxoacyl-[acyl-carrier-protein] reductase (n-C6:0) | 3-Oxohexanoyl-[acyl-carrier protein] + H+ + NADPH ⇌ (R)-3-Hydroxyhexanoyl-[acyl-carrier protein] + NADP+ | cytoplasm | 1.1.1.100 | HPELS_RS03660 or HPELS_RS04435 or WP_001160863.1 | -
3-hydroxyacyl-[acyl-carrier-protein] dehydratase (n-C6:0) | (R)-3-Hydroxyhexanoyl-[acyl-carrier protein] → H2O + trans-Hex-2-enoyl-[acyl-carrier protein] | cytoplasm | 4.2.1.59 | - | -
enoyl-[acyl-carrier-protein] reductase (NADH) (n-C6:0) | H+ + NADH + trans-Hex-2-enoyl-[acyl-carrier protein] → Hexanoyl-ACP (n-C6:0ACP) + NAD+ | cytoplasm | 1.3.1.9 | HPELS_RS05615 | -
3-oxoacyl-[acyl-carrier-protein] synthase (n-C8:0) | H+ + Hexanoyl-ACP (n-C6:0ACP) + Malonyl-[acyl-carrier protein] → 3-Oxooctanoyl-[acyl-carrier protein] + acyl carrier protein + CO2 | cytoplasm | 2.3.1.41 | HPELS_RS03670 and HPELS_RS05580 | -
3-oxoacyl-[acyl-carrier-protein] reductase (n-C8:0) | 3-Oxooctanoyl-[acyl-carrier protein] + H+ + NADPH ⇌ (R)-3-Hydroxyoctanoyl-[acyl-carrier protein] + NADP+ | cytoplasm | 1.1.1.100 | HPELS_RS03660 or HPELS_RS04435 or WP_001160863.1 | -
3-hydroxyacyl-[acyl-carrier-protein] dehydratase (n-C8:0) | (R)-3-Hydroxyoctanoyl-[acyl-carrier protein] → H2O + trans-Oct-2-enoyl-[acyl-carrier protein] | cytoplasm | 4.2.1.59 | - | -
enoyl-[acyl-carrier-protein] reductase (NADH) (n-C8:0) | H+ + NADH + trans-Oct-2-enoyl-[acyl-carrier protein] → NAD+ + Octanoyl-ACP (n-C8:0ACP) | cytoplasm | 1.3.1.9 | HPELS_RS05615 | -
3-oxoacyl-[acyl-carrier-protein] synthase (n-C10:0) | H+ + Malonyl-[acyl-carrier protein] + Octanoyl-ACP (n-C8:0ACP) → 3-Oxodecanoyl-[acyl-carrier protein] + acyl carrier protein + CO2 | cytoplasm | 2.3.1.41 | HPELS_RS05580 and HPELS_RS03670 | -
3-oxoacyl-[acyl-carrier-protein] reductase (n-C10:0) | 3-Oxodecanoyl-[acyl-carrier protein] + H+ + NADPH ⇌ (R)-3-Hydroxydecanoyl-[acyl-carrier protein] + NADP+ | cytoplasm | 1.1.1.100 | HPELS_RS04435 or HPELS_RS03660 or WP_001160863.1 | -
3-hydroxyacyl-[acyl-carrier-protein] dehydratase (n-C10:0) | (R)-3-Hydroxydecanoyl-[acyl-carrier protein] → H2O + trans-Dec-2-enoyl-[acyl-carrier protein] | cytoplasm | 4.2.1.59 | - | -
enoyl-[acyl-carrier-protein] reductase (NADH) (n-C10:0) | H+ + NADH + trans-Dec-2-enoyl-[acyl-carrier protein] → Decanoyl-ACP (n-C10:0ACP) + NAD+ | cytoplasm | 1.3.1.9 | HPELS_RS05615 | -
3-oxoacyl-[acyl-carrier-protein] synthase (n-C12:0) | Decanoyl-ACP (n-C10:0ACP) + H+ + Malonyl-[acyl-carrier protein] → 3-Oxododecanoyl-[acyl-carrier protein] + acyl carrier protein + CO2 | cytoplasm | 2.3.1.41 | HPELS_RS05580 and HPELS_RS03670 | -
3-oxoacyl-[acyl-carrier-protein] reductase (n-C12:0) | 3-Oxododecanoyl-[acyl-carrier protein] + H+ + NADPH ⇌ (R)-3-Hydroxydodecanoyl-[acyl-carrier protein] + NADP+ | cytoplasm | 1.1.1.100 | HPELS_RS04435 or HPELS_RS03660 or WP_001160863.1 | -
3-hydroxyacyl-[acyl-carrier-protein] dehydratase (n-C12:0) | (R)-3-Hydroxydodecanoyl-[acyl-carrier protein] → H2O + trans-Dodec-2-enoyl-[acyl-carrier protein] | cytoplasm | 4.2.1.59 | - | -
enoyl-[acyl-carrier-protein] reductase (NADH) (n-C12:0) | H+ + NADH + trans-Dodec-2-enoyl-[acyl-carrier protein] → Dodecanoyl-ACP (n-C12:0ACP) + NAD+ | cytoplasm | 1.3.1.9 | HPELS_RS05615 | -
3-oxoacyl-[acyl-carrier-protein] synthase (n-C14:0) | Dodecanoyl-ACP (n-C12:0ACP) + H+ + Malonyl-[acyl-carrier protein] → 3-Oxotetradecanoyl-[acyl-carrier protein] + acyl carrier protein + CO2 | cytoplasm | 2.3.1.41 | HPELS_RS05580 and HPELS_RS03670 | -
3-oxoacyl-[acyl-carrier-protein] reductase (n-C14:0) | 3-Oxotetradecanoyl-[acyl-carrier protein] + H+ + NADPH ⇌ (R)-3-Hydroxytetradecanoyl-[acyl-carrier protein] + NADP+ | cytoplasm | 1.1.1.100 | HPELS_RS04435 or HPELS_RS03660 or WP_001160863.1 | -
3-hydroxyacyl-[acyl-carrier-protein] dehydratase (n-C14:0) | (R)-3-Hydroxytetradecanoyl-[acyl-carrier protein] → H2O + trans-Tetradec-2-enoyl-[acyl-carrier protein] | cytoplasm | 4.2.1.59 | - | -
enoyl-[acyl-carrier-protein] reductase (NADH) (n-C14:0) | H+ + NADH + trans-Tetradec-2-enoyl-[acyl-carrier protein] → Myristoyl-ACP (n-C14:0ACP) + NAD+ | cytoplasm | 1.3.1.9 | HPELS_RS05615 | -
3-oxoacyl-[acyl-carrier-protein] synthase (n-C16:0) | H+ + Malonyl-[acyl-carrier protein] + Myristoyl-ACP (n-C14:0ACP) → 3-Oxohexadecanoyl-[acyl-carrier protein] + acyl carrier protein + CO2 | cytoplasm | 2.3.1.41 | HPELS_RS05580 and HPELS_RS03670 | -
3-oxoacyl-[acyl-carrier-protein] reductase (n-C16:0) | 3-Oxohexadecanoyl-[acyl-carrier protein] + H+ + NADPH ⇌ R-3-hydroxypalmitoyl-[acyl-carrier protein] + NADP+ | cytoplasm | 1.1.1.100 | HPELS_RS04435 or HPELS_RS03660 or WP_001160863.1 | -
3-hydroxyacyl-[acyl-carrier-protein] dehydratase (n-C16:0) | R-3-hydroxypalmitoyl-[acyl-carrier protein] → H2O + trans-Hexadec-2-enoyl-[acyl-carrier protein] | cytoplasm | 4.2.1.59 | - | -
enoyl-[acyl-carrier-protein] reductase (NADH) (n-C16:0) | H+ + NADH + trans-Hexadec-2-enoyl-[acyl-carrier protein] → NAD+ + Palmitoyl-ACP (n-C16:0ACP) | cytoplasm | 1.3.1.9 | HPELS_RS05615 | -
3-oxoacyl-[acyl-carrier-protein] synthase (n-C18:0) | H+ + Malonyl-[acyl-carrier protein] + Palmitoyl-ACP (n-C16:0ACP) → 3-Oxooctadecanoyl-[acyl-carrier protein] + acyl carrier protein + CO2 | cytoplasm | 2.3.1.41 | HPELS_RS05580 and HPELS_RS03670 | -
3-oxoacyl-[acyl-carrier-protein] reductase (n-C18:0) | 3-Oxooctadecanoyl-[acyl-carrier protein] + H+ + NADPH ⇌ (R)-3-Hydroxyoctadecanoyl-[acyl-carrier protein] + NADP+ | cytoplasm | 1.1.1.100 | HPELS_RS04435 or HPELS_RS03660 | -
3-hydroxyacyl-[acyl-carrier-protein] dehydratase (n-C18:0) | (R)-3-Hydroxyoctadecanoyl-[acyl-carrier protein] → H2O + trans-octadec-2-enoyl-[acyl-carrier protein] | cytoplasm | 4.2.1.59 | - | -
enoyl-[acyl-carrier-protein] reductase (NADH) (n-C18:0) | H+ + NADH + trans-octadec-2-enoyl-[acyl-carrier protein] → NAD+ + Octadecanoyl-ACP (n-C18:0ACP) | cytoplasm | 1.3.1.9 | HPELS_RS05615 | -
Fatty Acid Synthase Polyunsaturated Fatty Acid Biosynthesis | 3-Oxostearoyl-ACP + H+ + NADPH → 3-Hydroxystearoyl-ACP + NADP+ | cytoplasm | 2.3.1.85 | WP_001160863.1 | -